# Biosynthesis of secondary metabolites - Ricinus communis (castor bean) (part 1 of 5)
KEGG pathway rcu01110
Organism: Ricinus communis (castor bean) (Eukaryotes > Plants > Eudicots > Spurge family)
The steps and any description are KEGG's general ones. This genome's genes are matched to them by orthology.
Class: Pathway map

Phytosterol biosynthesis, squalene 2,3-epoxide => campesterol/sitosterol (module M00917, complete in this genome)
1) (S)-2,3-Epoxysqualene <=> Cycloartenol (R03200, EC 5.4.99.8). Catalysed by cycloartenol synthase: 8262543, 8281907.
2) Cycloartenol <=> 24-Methylidenecycloartanol. Cycloartenol + S-Adenosyl-L-methionine <=> 24-Methylidenecycloartanol + S-Adenosyl-L-homocysteine (R07481, EC 2.1.1.41). Catalysed by sterol 24-C-methyltransferase: 8259297, 8286298.
3) 24-Methylidenecycloartanol <=> 3beta-Hydroxy-4beta,14alpha-dimethyl-9beta,19-cyclo-5alpha-ergost-24(24(1))-en-4alpha-carboxylate. 24-Methylidenecycloartanol + 6 Ferrocytochrome b5 + 3 Oxygen + 6 H+ <=> 3beta-Hydroxy-4beta,14alpha-dimethyl-9beta,19-cyclo-5alpha-ergost-24(24(1))-en-4alpha-carboxylate + 6 Ferricytochrome b5 + 4 H2O (R12377, EC 1.14.18.10). Catalysed by plant 4,4-dimethylsterol C-4alpha-methyl-monooxygenase: 107262576, 8288054.
4) 3beta-Hydroxy-4beta,14alpha-dimethyl-9beta,19-cyclo-5alpha-ergost-24(24(1))-en-4alpha-carboxylate <=> Cycloeucalenone. 3beta-Hydroxy-4beta,14alpha-dimethyl-9beta,19-cyclo-5alpha-ergost-24(24(1))-en-4alpha-carboxylate + NAD+ <=> Cycloeucalenone + NADH + CO2 + H+ (R12371, EC 1.1.1.418). Catalysed by plant 3beta-hydroxysteroid-4alpha-carboxylate 3-dehydrogenase: 8258610, 8287636.
5) Cycloeucalenone <=> Cycloeucalenol. Reaction R12399. No gene is listed for this step.
6) Cycloeucalenol <=> Obtusifoliol (R03775, EC 5.5.1.9). Catalysed by cycloeucalenol cycloisomerase: 8266323.
7) Obtusifoliol <=> 4alpha-Methyl-5alpha-ergosta-8,14,24(28)-trien-3beta-ol. Obtusifoliol + 3 [Reduced NADPH---hemoprotein reductase] + 3 Oxygen <=> 4alpha-Methyl-5alpha-ergosta-8,14,24(28)-trien-3beta-ol + Formate + 3 [Oxidized NADPH---hemoprotein reductase] + 4 H2O (R05731, EC 1.14.14.154). Catalysed by sterol 14alpha-demethylase: 8285703.
8) 4alpha-Methyl-5alpha-ergosta-8,14,24(28)-trien-3beta-ol <=> 4alpha-Methylfecosterol. 4alpha-Methyl-5alpha-ergosta-8,14,24(28)-trien-3beta-ol + NADPH + H+ <=> 4alpha-Methylfecosterol + NADP+ (R07483, EC 1.3.1.70). Catalysed by Delta14-sterol reductase: 8288379.
9) 4alpha-Methylfecosterol <=> 24-Methylenelophenol (R07484, EC 5.3.3.5). Catalysed by cholestenol Delta-isomerase: 8285718.
10) 24-Methylenelophenol <=> 24-Ethylidenelophenol. S-Adenosyl-L-methionine + 24-Methylenelophenol <=> S-Adenosyl-L-homocysteine + 24-Ethylidenelophenol (R05776, EC 2.1.1.143). Catalysed by 24-methylenesterol C-methyltransferase: 8267837.
11) 24-Ethylidenelophenol <=> 4alpha-Carboxy-stigmasta-7,24(24(1))-dien-3beta-ol. 24-Ethylidenelophenol + 6 Ferrocytochrome b5 + 3 Oxygen + 6 H+ <=> 4alpha-Carboxy-stigmasta-7,24(24(1))-dien-3beta-ol + 6 Ferricytochrome b5 + 4 H2O (R12379, EC 1.14.18.11). Catalysed by plant 4alpha-monomethylsterol monooxygenase: 8284099.
12) 4alpha-Carboxy-stigmasta-7,24(24(1))-dien-3beta-ol <=> Avenastenone. 4alpha-Carboxy-stigmasta-7,24(24(1))-dien-3beta-ol + NAD+ <=> Avenastenone + NADH + CO2 + H+ (R12376, EC 1.1.1.418). Catalysed by plant 3beta-hydroxysteroid-4alpha-carboxylate 3-dehydrogenase: 8258610, 8287636.
13) Avenastenone <=> Delta7-Avenasterol. Reaction R12401. No gene is listed for this step.
14) Delta7-Avenasterol <=> 5-Dehydroavenasterol. Delta7-Avenasterol + 2 Ferrocytochrome b5 + Oxygen + 2 H+ <=> 5-Dehydroavenasterol + 2 Ferricytochrome b5 + 2 H2O (R07486, EC 1.14.19.20). Catalysed by Delta7-sterol 5-desaturase: 8261209.
15) 5-Dehydroavenasterol <=> Isofucosterol (R07487, EC 1.3.1.21). Catalysed by 7-dehydrocholesterol reductase: 8259961.
16) Isofucosterol <=> beta-Sitosterol. Isofucosterol + NADPH + H+ <=> beta-Sitosterol + NADP+ (R07488, EC 1.3.1.-). Catalysed by Delta24-sterol reductase: 8270547, 8286535.
17) From the product of step 9: 24-Methylenelophenol <=> 3beta-Hydroxyergosta-7,24(24(1))-dien-4alpha-carboxylate. 24-Methylenelophenol + 6 Ferrocytochrome b5 + 3 Oxygen + 6 H+ <=> 3beta-Hydroxyergosta-7,24(24(1))-dien-4alpha-carboxylate + 6 Ferricytochrome b5 + 4 H2O (R12378, EC 1.14.18.11). Catalysed by plant 4alpha-monomethylsterol monooxygenase: 8284099.
18) 3beta-Hydroxyergosta-7,24(24(1))-dien-4alpha-carboxylate <=> Episterone. 3beta-Hydroxyergosta-7,24(24(1))-dien-4alpha-carboxylate + NAD+ <=> Episterone + NADH + CO2 + H+ (R12375, EC 1.1.1.418). Catalysed by plant 3beta-hydroxysteroid-4alpha-carboxylate 3-dehydrogenase: 8258610, 8287636.
19) Episterone <=> Episterol. Reaction R12400. No gene is listed for this step.
20) Episterol <=> 5-Dehydroepisterol. Episterol + 2 Ferrocytochrome b5 + Oxygen + 2 H+ <=> 5-Dehydroepisterol + 2 Ferricytochrome b5 + 2 H2O (R07491, EC 1.14.19.20). Catalysed by Delta7-sterol 5-desaturase: 8261209.
21) 5-Dehydroepisterol <=> 24-Methylenecholesterol (R07492, EC 1.3.1.21). Catalysed by 7-dehydrocholesterol reductase: 8259961.
22) 24-Methylenecholesterol <=> Campesterol. 24-Methylenecholesterol + NADPH + H+ <=> Campesterol + NADP+ (R07493, EC 1.3.1.-). Catalysed by Delta24-sterol reductase: 8270547, 8286535.

Jasmonic acid biosynthesis (module M00113, complete in this genome)
1) (9Z,12Z,15Z)-Octadecatrienoic acid <=> 13(S)-HPOT. (9Z,12Z,15Z)-Octadecatrienoic acid + Oxygen <=> 13(S)-HPOT (R07869, EC 1.13.11.12). Catalysed by lipoxygenase: 8259705, 8260968, 8274392, 8274394, 8278422, 8279511, 8279513, 8287142, 8287572.
2) 13(S)-HPOT <=> (9Z,15Z)-(13S)-12,13-Epoxyoctadeca-9,11,15-trienoic acid. 13(S)-HPOT <=> (9Z,15Z)-(13S)-12,13-Epoxyoctadeca-9,11,15-trienoic acid + H2O (R07863, EC 4.2.1.92). Catalysed by hydroperoxide dehydratase: 8260919.
3) (9Z,15Z)-(13S)-12,13-Epoxyoctadeca-9,11,15-trienoic acid <=> (9S,13S,15Z)-12-Oxophyto-10,15-dienoate (R03402, EC 5.3.99.6). Catalysed by allene oxide cyclase: 8269521, 8287246.
4) (9S,13S,15Z)-12-Oxophyto-10,15-dienoate <=> (9S,13S,15Z)-12-Oxo-10,11-dihydrophyto-15-enoate. (9S,13S,15Z)-12-Oxo-10,11-dihydrophyto-15-enoate + NADP+ <=> (9S,13S,15Z)-12-Oxophyto-10,15-dienoate + NADPH + H+ (R03401, EC 1.3.1.42). Catalysed by 12-oxophytodienoic acid reductase: 8263242, 8263248, 8263249, 8275888, 8281187.
5) (9S,13S,15Z)-12-Oxo-10,11-dihydrophyto-15-enoate <=> OPC8-CoA. ATP + (9S,13S,15Z)-12-Oxo-10,11-dihydrophyto-15-enoate + CoA <=> AMP + Diphosphate + OPC8-CoA (R07887, EC 6.2.1.-). Catalysed by OPC-8:0 CoA ligase 1: 8267877, 8279911.
6) OPC8-CoA <=> trans-2-Enoyl-OPC8-CoA. OPC8-CoA + FAD <=> trans-2-Enoyl-OPC8-CoA + FADH2 (R07888, EC 1.3.3.6). Catalysed by acyl-CoA oxidase: 8261633, 8282566, 8283794, 8286340.
7) trans-2-Enoyl-OPC8-CoA <=> 3-Oxo-OPC8-CoA. 3-Hydroxy-OPC8-CoA <=> trans-2-Enoyl-OPC8-CoA + H2O (R07889, EC 4.2.1.17). Catalysed by enoyl-CoA hydratase/3-hydroxyacyl-CoA dehydrogenase: 8268345, 8278749. Alternatively: 3-Hydroxy-OPC8-CoA + NAD+ <=> 3-Oxo-OPC8-CoA + NADH + H+ (R07890, EC 1.1.1.211, 1.1.1.35). Catalysed by enoyl-CoA hydratase/3-hydroxyacyl-CoA dehydrogenase: 8268345, 8278749.
8) 3-Oxo-OPC8-CoA <=> OPC6-CoA. OPC6-CoA + Acetyl-CoA <=> CoA + 3-Oxo-OPC8-CoA (R07891, EC 2.3.1.16). Catalysed by acetyl-CoA acyltransferase 1: 8265629, 8275360.
9) OPC6-CoA <=> trans-2-Enoyl-OPC6-CoA. OPC6-CoA + FAD <=> trans-2-Enoyl-OPC6-CoA + FADH2 (R07892, EC 1.3.3.6). Catalysed by acyl-CoA oxidase: 8261633, 8282566, 8283794, 8286340.
10) trans-2-Enoyl-OPC6-CoA <=> 3-Oxo-OPC6-CoA. 3-Hydroxy-OPC6-CoA <=> trans-2-Enoyl-OPC6-CoA + H2O (R07893, EC 4.2.1.17). Catalysed by enoyl-CoA hydratase/3-hydroxyacyl-CoA dehydrogenase: 8268345, 8278749. Alternatively: 3-Hydroxy-OPC6-CoA + NAD+ <=> 3-Oxo-OPC6-CoA + NADH + H+ (R07894, EC 1.1.1.211, 1.1.1.35). Catalysed by enoyl-CoA hydratase/3-hydroxyacyl-CoA dehydrogenase: 8268345, 8278749.
11) 3-Oxo-OPC6-CoA <=> OPC4-CoA. OPC4-CoA + Acetyl-CoA <=> CoA + 3-Oxo-OPC6-CoA (R07895, EC 2.3.1.16). Catalysed by acetyl-CoA acyltransferase 1: 8265629, 8275360.
12) OPC4-CoA <=> trans-2-Enoyl-OPC4-CoA. OPC4-CoA + FAD <=> trans-2-Enoyl-OPC4-CoA + FADH2 (R07896, EC 1.3.3.6). Catalysed by acyl-CoA oxidase: 8261633, 8282566, 8283794, 8286340.
13) trans-2-Enoyl-OPC4-CoA <=> 3-Oxo-OPC4-CoA. 3-Hydroxy-OPC4-CoA <=> trans-2-Enoyl-OPC4-CoA + H2O (R07897, EC 4.2.1.17). Catalysed by enoyl-CoA hydratase/3-hydroxyacyl-CoA dehydrogenase: 8268345, 8278749. Alternatively: 3-Hydroxy-OPC4-CoA + NAD+ <=> 3-Oxo-OPC4-CoA + NADH + H+ (R07898, EC 1.1.1.211, 1.1.1.35). Catalysed by enoyl-CoA hydratase/3-hydroxyacyl-CoA dehydrogenase: 8268345, 8278749.
14) 3-Oxo-OPC4-CoA <=> (+)-7-Isojasmonic acid CoA. (+)-7-Isojasmonic acid CoA + Acetyl-CoA <=> CoA + 3-Oxo-OPC4-CoA (R07899, EC 2.3.1.16). Catalysed by acetyl-CoA acyltransferase 1: 8265629, 8275360.
15) (+)-7-Isojasmonic acid CoA => (+)-7-Isojasmonic acid. Reaction R07902. No gene is listed for this step.

Monolignol biosynthesis, phenylalanine/tyrosine => monolignol (module M00039, complete in this genome)
1) L-Phenylalanine <=> trans-Cinnamate. L-Phenylalanine <=> trans-Cinnamate + Ammonia (R00697, EC 4.3.1.24). Catalysed by phenylalanine ammonia-lyase: 8264881, 8272514, 8272515, 8273543, 8284514.
2) trans-Cinnamate <=> 4-Coumarate. trans-Cinnamate + [Reduced NADPH---hemoprotein reductase] + Oxygen <=> 4-Coumarate + [Oxidized NADPH---hemoprotein reductase] + H2O (R02253, EC 1.14.14.91). Catalysed by trans-cinnamate 4-monooxygenase: 8261059, 8282005.
3) New starting compound: L-Tyrosine <=> 4-Coumarate. Reaction R00737. No gene is listed for this step.
4) 4-Coumarate <=> p-Coumaroyl-CoA. ATP + 4-Coumarate + CoA <=> AMP + Diphosphate + p-Coumaroyl-CoA (R01616, EC 6.2.1.12). Catalysed by 4-coumarate--CoA ligase: 8266336, 8270667, 8271779, 8275217, 8278423, 8278533, 8280301, 8280463, 8284003, 8286786.
5) p-Coumaroyl-CoA <=> 4-Hydroxycinnamyl aldehyde. 4-Hydroxycinnamyl aldehyde + CoA + NADP+ <=> p-Coumaroyl-CoA + NADPH + H+ (R01615, EC 1.2.1.44). Catalysed by cinnamoyl-CoA reductase: 8259741.
6) 4-Hydroxycinnamyl aldehyde <=> 4-Coumaryl alcohol. 4-Hydroxycinnamyl aldehyde + NADPH + H+ <=> 4-Coumaryl alcohol + NADP+ (R07437, EC 1.1.1.195). Catalysed by cinnamyl-alcohol dehydrogenase: 8267819, 8267993, 8278489, 8285594, 8288114; cinnamyl-alcohol dehydrogenase: 8265495, 8265497.
7) From the product of step 4: p-Coumaroyl-CoA <=> 4-Coumaroylshikimate. p-Coumaroyl-CoA + Shikimate <=> CoA + 4-Coumaroylshikimate (R02416, EC 2.3.1.133). Catalysed by shikimate O-hydroxycinnamoyltransferase: 112537007, 8260126, 8261723, 8264821, 8264849, 8264850, 8266356, 8266358, 8266728, 8267026, 8273365, 8274229, 8278440, 8280259.
8) 4-Coumaroylshikimate <=> 5-O-Caffeoylshikimic acid. 4-Coumaroylshikimate + [Reduced NADPH---hemoprotein reductase] + Oxygen <=> 5-O-Caffeoylshikimic acid + [Oxidized NADPH---hemoprotein reductase] + H2O (R06582, EC 1.14.14.96). Catalysed by 5-O-(4-coumaroyl)-D-quinate 3'-monooxygenase: 8277408, 8277879, 8277880.
9) 5-O-Caffeoylshikimic acid <=> Caffeoyl-CoA. 5-O-Caffeoylshikimic acid + CoA <=> Caffeoyl-CoA + Shikimate (R07433, EC 2.3.1.133). Catalysed by shikimate O-hydroxycinnamoyltransferase: 112537007, 8260126, 8261723, 8264821, 8264849, 8264850, 8266356, 8266358, 8266728, 8267026, 8273365, 8274229, 8278440, 8280259.
10) Caffeoyl-CoA <=> Feruloyl-CoA. S-Adenosyl-L-methionine + Caffeoyl-CoA <=> S-Adenosyl-L-homocysteine + Feruloyl-CoA (R01942, EC 2.1.1.104). Catalysed by caffeoyl-CoA O-methyltransferase: 8265095, 8265096, 8272283, 8288340, 8289464, 8289465, 8289466.
11) Feruloyl-CoA <=> Coniferyl aldehyde. Coniferyl aldehyde + CoA + NADP+ <=> Feruloyl-CoA + NADPH + H+ (R02193, EC 1.2.1.44). Catalysed by cinnamoyl-CoA reductase: 8259741.
12) Coniferyl aldehyde <=> Coniferyl alcohol. Coniferyl alcohol + NADP+ <=> Coniferyl aldehyde + NADPH + H+ (R02593, EC 1.1.1.195). Catalysed by cinnamyl-alcohol dehydrogenase: 8267819, 8267993, 8278489, 8285594, 8288114; cinnamyl-alcohol dehydrogenase: 8265495, 8265497.
13) From the product of step 11: Coniferyl aldehyde <=> 5-Hydroxyconiferaldehyde. Coniferyl aldehyde + NADPH + H+ + Oxygen <=> 5-Hydroxyconiferaldehyde + NADP+ + H2O (R06572, EC 1.14.13.-). Catalysed by ferulate-5-hydroxylase: 8284363, 8284724.
14) 5-Hydroxyconiferaldehyde <=> Sinapoyl aldehyde. 5-Hydroxyconiferaldehyde + S-Adenosyl-L-methionine <=> Sinapoyl aldehyde + S-Adenosyl-L-homocysteine (R06576, EC 2.1.1.68). Catalysed by caffeic acid 3-O-methyltransferase / acetylserotonin O-methyltransferase / flavone 3'-O-methyltransferase: 8262723, 8270912, 8270961, 8270962, 8282965, 8285506, 8288877.
15) Sinapoyl aldehyde <=> Sinapyl alcohol. Sinapyl alcohol + NADP+ <=> Sinapoyl aldehyde + NADPH + H+ (R03918, EC 1.1.1.195). Catalysed by cinnamyl-alcohol dehydrogenase: 8267819, 8267993, 8278489, 8285594, 8288114; cinnamyl-alcohol dehydrogenase: 8265495, 8265497.

Tocopherol/tocotorienol biosynthesis, homogentisate + phytyl/geranylgeranyl-PP => tocopherol/tocotorienol (module M00112, complete in this genome)
1) Phytyl diphosphate + Homogentisate <=> 2-Methyl-6-phytylquinol. Phytyl diphosphate + Homogentisate <=> 2-Methyl-6-phytylquinol + Diphosphate + CO2 (R07500, EC 2.5.1.115). Catalysed by homogentisate phytyltransferase / homogentisate geranylgeranyltransferase: 8287864.
2) 2-Methyl-6-phytylquinol <=> 2,3-Dimethyl-5-phytylquinol. 2-Methyl-6-phytylquinol + S-Adenosyl-L-methionine <=> 2,3-Dimethyl-5-phytylquinol + S-Adenosyl-L-homocysteine (R07501, EC 2.1.1.295). Catalysed by MPBQ/MSBQ methyltransferase: 8276696, 8280209.
3) 2,3-Dimethyl-5-phytylquinol <=> gamma-Tocopherol (R07502, EC 5.5.1.24). Catalysed by tocopherol cyclase: 8271188.
4) gamma-Tocopherol <=> alpha-Tocopherol. S-Adenosyl-L-methionine + gamma-Tocopherol <=> S-Adenosyl-L-homocysteine + alpha-Tocopherol (R07236, EC 2.1.1.95). Catalysed by tocopherol O-methyltransferase: 8284310.
5) From the product of step 1: 2-Methyl-6-phytylquinol <=> delta-Tocopherol (R07503, EC 5.5.1.24). Catalysed by tocopherol cyclase: 8271188.
6) delta-Tocopherol <=> beta-Tocopherol. delta-Tocopherol + S-Adenosyl-L-methionine <=> beta-Tocopherol + S-Adenosyl-L-homocysteine (R07504, EC 2.1.1.95). Catalysed by tocopherol O-methyltransferase: 8284310.
7) From the substrate of step 1: Geranylgeranyl diphosphate + Homogentisate <=> 6-Geranylgeranyl-2-methylbenzene-1,4-diol. Geranylgeranyl diphosphate + Homogentisate <=> Diphosphate + 6-Geranylgeranyl-2-methylbenzene-1,4-diol + CO2 (R10708, EC 2.5.1.116). Catalysed by homogentisate phytyltransferase / homogentisate geranylgeranyltransferase: 8287864.
8) 6-Geranylgeranyl-2-methylbenzene-1,4-diol <=> 6-Geranylgeranyl-2,3-dimethylbenzene-1,4-diol. S-Adenosyl-L-methionine + 6-Geranylgeranyl-2-methylbenzene-1,4-diol <=> S-Adenosyl-L-homocysteine + 6-Geranylgeranyl-2,3-dimethylbenzene-1,4-diol (R10710, EC 2.1.1.295). Catalysed by MPBQ/MSBQ methyltransferase: 8276696, 8280209.
9) 6-Geranylgeranyl-2,3-dimethylbenzene-1,4-diol <=> gamma-Tocotrienol. gamma-Tocotrienol <=> 6-Geranylgeranyl-2,3-dimethylbenzene-1,4-diol (R10624, EC 5.5.1.24). Catalysed by tocopherol cyclase: 8271188.
10) gamma-Tocotrienol <=> alpha-Tocotrienol. S-Adenosyl-L-methionine + gamma-Tocotrienol <=> S-Adenosyl-L-homocysteine + alpha-Tocotrienol (R10491, EC 2.1.1.95). Catalysed by tocopherol O-methyltransferase: 8284310.
11) From the product of step 7: 6-Geranylgeranyl-2-methylbenzene-1,4-diol <=> delta-Tocotrienol. delta-Tocotrienol <=> 6-Geranylgeranyl-2-methylbenzene-1,4-diol (R10623, EC 5.5.1.24). Catalysed by tocopherol cyclase: 8271188.
12) delta-Tocotrienol <=> beta-Tocotrienol. S-Adenosyl-L-methionine + delta-Tocotrienol <=> S-Adenosyl-L-homocysteine + beta-Tocotrienol (R10492, EC 2.1.1.95). Catalysed by tocopherol O-methyltransferase: 8284310.

Lycopene biosynthesis, geranylgeranyl-PP => lycopene (module M00097, complete in this genome)
1) Geranylgeranyl diphosphate <=> Prephytoene diphosphate. 2 Geranylgeranyl diphosphate <=> Diphosphate + Prephytoene diphosphate (R02065, EC 2.5.1.32). Catalysed by 15-cis-phytoene synthase: 8271540, 8271541, 8276580.
2) Prephytoene diphosphate <=> 15-cis-Phytoene. Prephytoene diphosphate <=> Diphosphate + 15-cis-Phytoene (R04218, EC 2.5.1.32). Catalysed by 15-cis-phytoene synthase: 8271540, 8271541, 8276580.
3) 15-cis-Phytoene <=> 15,9'-dicis-Phytofluene. 15-cis-Phytoene + Plastoquinone <=> 15,9'-dicis-Phytofluene + Plastoquinol (R09653, EC 1.3.5.5). Catalysed by 15-cis-phytoene desaturase: 8280960.
4) 15,9'-dicis-Phytofluene <=> 9,15,9'-tricis-zeta-Carotene. 15,9'-dicis-Phytofluene + Plastoquinone <=> 9,15,9'-tricis-zeta-Carotene + Plastoquinol (R09654, EC 1.3.5.5). Catalysed by 15-cis-phytoene desaturase: 8280960.
5) 9,15,9'-tricis-zeta-Carotene <=> 9,9'-dicis-zeta-Carotene (R09655, EC 5.2.1.12). Catalysed by zeta-carotene isomerase: 8262245.
6) 9,9'-dicis-zeta-Carotene <=> 7,9,9'-tricis-Neurosporene. 9,9'-dicis-zeta-Carotene + Quinone <=> 7,9,9'-tricis-Neurosporene + Hydroquinone (R09656, EC 1.3.5.6). Catalysed by zeta-carotene desaturase: 8289444.
7) 7,9,9'-tricis-Neurosporene <=> 7,9,7',9'-tetracis-Lycopene. 7,9,9'-tricis-Neurosporene + Quinone <=> 7,9,7',9'-tetracis-Lycopene + Hydroquinone (R09658, EC 1.3.5.6). Catalysed by zeta-carotene desaturase: 8289444.
8) 7,9,7',9'-tetracis-Lycopene <=> Lycopene (R07512, EC 5.2.1.13). Catalysed by prolycopene isomerase: 8259794.
9) From the product of step 2: 15-cis-Phytoene <=> all-trans-Phytofluene. Reaction R09692. No gene is listed for this step.
10) all-trans-Phytofluene <=> all-trans-zeta-Carotene. all-trans-Phytofluene + Acceptor <=> all-trans-zeta-Carotene + Reduced acceptor (R04787, EC 1.3.5.5). Catalysed by 15-cis-phytoene desaturase: 8280960.
11) all-trans-zeta-Carotene <=> all-trans-Neurosporene. all-trans-zeta-Carotene + Reduced acceptor + Oxygen <=> all-trans-Neurosporene + 2 H2O + Acceptor (R04798, EC 1.3.5.6). Catalysed by zeta-carotene desaturase: 8289444.
12) all-trans-Neurosporene <=> Lycopene. all-trans-Neurosporene + Reduced acceptor + Oxygen <=> Lycopene + Acceptor + 2 H2O (R04800, EC 1.3.5.6). Catalysed by zeta-carotene desaturase: 8289444.

Photorespiration (module M00532, complete in this genome)
1) D-Ribulose 1,5-bisphosphate <=> 2-Phosphoglycolate + 3-Phospho-D-glycerate. D-Ribulose 1,5-bisphosphate + Oxygen <=> 3-Phospho-D-glycerate + 2-Phosphoglycolate (R03140, EC 4.1.1.39). Catalysed by ribulose-bisphosphate carboxylase large chain: 107261263, rbcL (11542325); ribulose-bisphosphate carboxylase small chain: 8271820, 8272344, 8285781.
2) 2-Phosphoglycolate <=> Glycolate. 2-Phosphoglycolate + H2O <=> Glycolate + Orthophosphate (R01334, EC 3.1.3.18). Catalysed by phosphoglycolate phosphatase: 8262021, 8274235.
3) Glycolate + Oxygen <=> Glyoxylate + Hydrogen peroxide (R00475, EC 1.1.3.15). Catalysed by (S)-2-hydroxy-acid oxidase: 8260438, 8260439, 8260443, 8260444, 8264086.
4) Hydrogen peroxide <=> Oxygen. 2 Hydrogen peroxide <=> Oxygen + 2 H2O (R00009, EC 1.11.1.6). Catalysed by catalase: 107261240, 8268764, 8273613.
5) From the product of step 3: Glyoxylate + L-Glutamate <=> 2-Oxoglutarate + Glycine. Glycine + 2-Oxoglutarate <=> Glyoxylate + L-Glutamate (R00372, EC 2.6.1.4, 2.6.1.44). Catalysed by alanine-glyoxylate transaminase / (R)-3-amino-2-methylpropionate-pyruvate transaminase: 8269354; alanine-glyoxylate transaminase / serine-glyoxylate transaminase / serine-pyruvate transaminase: 8286122; glutamate--glyoxylate aminotransferase: 8273496.
* Alternative to step 5: Glyoxylate => Glycine. L-Alanine + Glyoxylate <=> Pyruvate + Glycine (R00369, EC 2.6.1.44). Catalysed by alanine-glyoxylate transaminase / (R)-3-amino-2-methylpropionate-pyruvate transaminase: 8269354; alanine-glyoxylate transaminase / serine-glyoxylate transaminase / serine-pyruvate transaminase: 8286122; glutamate--glyoxylate aminotransferase: 8273496.
6) Glycine <=> L-Serine. 5,10-Methylenetetrahydrofolate + Glycine + H2O <=> Tetrahydrofolate + L-Serine (R00945, EC 2.1.2.1). Catalysed by glycine hydroxymethyltransferase: 8260084, 8262997, 8270249, 8280329, 8284566, 8286891.
7) L-Serine + Glyoxylate <=> Hydroxypyruvate + Glycine (R00588, EC 2.6.1.45). Catalysed by alanine-glyoxylate transaminase / serine-glyoxylate transaminase / serine-pyruvate transaminase: 8286122.
8) Hydroxypyruvate <=> D-Glycerate. D-Glycerate + NAD+ <=> Hydroxypyruvate + NADH + H+ (R01388, EC 1.1.1.29, 1.1.1.81). Catalysed by glycerate dehydrogenase: 8273576; glyoxylate/hydroxypyruvate reductase: 8258475, 8258477, 8272488. Alternatively: D-Glycerate + NADP+ <=> Hydroxypyruvate + NADPH + H+ (R01392, EC 1.1.1.79, 1.1.1.81). Catalysed by glyoxylate/hydroxypyruvate reductase: 8258475, 8258477, 8272488; glyoxylate/succinic semialdehyde reductase: 8284718, 8288307.
9) D-Glycerate <=> 3-Phospho-D-glycerate. ATP + D-Glycerate <=> ADP + 3-Phospho-D-glycerate (R01514, EC 2.7.1.31). Catalysed by D-glycerate 3-kinase: 8271345.
10) From the product of step 7: Glycine <=> Ammonia. Glycine + Tetrahydrofolate + NAD+ <=> 5,10-Methylenetetrahydrofolate + Ammonia + CO2 + NADH + H+ (R01221, EC 1.4.1.27). Catalysed by glycine cleavage system P protein (glycine dehydrogenase): 8275599; dihydrolipoyl dehydrogenase: 8258791, 8261311; glycine cleavage system T protein (aminomethyltransferase): 8284173; glycine cleavage system H protein: 8267572, 8284627.

Valine/isoleucine biosynthesis, pyruvate => valine / 2-oxobutanoate => isoleucine (module M00019, complete in this genome)
1) Pyruvate <=> (S)-2-Acetolactate. (S)-2-Acetolactate + CO2 <=> 2 Pyruvate (R00226, EC 2.2.1.6). Catalysed by acetolactate synthase I/II/III large subunit: 8269225; acetolactate synthase I/III small subunit: 8262764, 8263450, 8279677.
2) (S)-2-Acetolactate <=> 3-Hydroxy-3-methyl-2-oxobutanoic acid (R05071, EC 1.1.1.86). Catalysed by ketol-acid reductoisomerase: 8259228, 8264200.
3) 3-Hydroxy-3-methyl-2-oxobutanoic acid <=> (R)-2,3-Dihydroxy-3-methylbutanoate. (R)-2,3-Dihydroxy-3-methylbutanoate + NADP+ <=> 3-Hydroxy-3-methyl-2-oxobutanoic acid + NADPH + H+ (R04440, EC 1.1.1.86). Catalysed by ketol-acid reductoisomerase: 8259228, 8264200.
* Alternative to steps 2-3: (S)-2-Acetolactate => (R)-2,3-Dihydroxy-3-methylbutanoate. (R)-2,3-Dihydroxy-3-methylbutanoate + NADP+ <=> (S)-2-Acetolactate + NADPH + H+ (R04439, EC 1.1.1.86). Catalysed by ketol-acid reductoisomerase: 8259228, 8264200.
4) (R)-2,3-Dihydroxy-3-methylbutanoate <=> 3-Methyl-2-oxobutanoic acid. (R)-2,3-Dihydroxy-3-methylbutanoate <=> 3-Methyl-2-oxobutanoic acid + H2O (R04441, EC 4.2.1.9). Catalysed by dihydroxy-acid dehydratase: 8265627.
5) 3-Methyl-2-oxobutanoic acid <=> L-Valine. L-Valine + 2-Oxoglutarate <=> 3-Methyl-2-oxobutanoic acid + L-Glutamate (R01214, EC 2.6.1.42). Catalysed by branched-chain amino acid aminotransferase: 8265233, 8265234, 8265235, 8267663, 8268869.
6) New starting compound: 2-Oxobutanoate <=> (S)-2-Aceto-2-hydroxybutanoate. Pyruvate + 2-Oxobutanoate <=> (S)-2-Aceto-2-hydroxybutanoate + CO2 (R08648, EC 2.2.1.6). Catalysed by acetolactate synthase I/II/III large subunit: 8269225; acetolactate synthase I/III small subunit: 8262764, 8263450, 8279677.
7) (S)-2-Aceto-2-hydroxybutanoate <=> (R)-3-Hydroxy-3-methyl-2-oxopentanoate (R05069, EC 1.1.1.86). Catalysed by ketol-acid reductoisomerase: 8259228, 8264200.
8) (R)-3-Hydroxy-3-methyl-2-oxopentanoate <=> (R)-2,3-Dihydroxy-3-methylpentanoate. (R)-2,3-Dihydroxy-3-methylpentanoate + NADP+ <=> (R)-3-Hydroxy-3-methyl-2-oxopentanoate + NADPH + H+ (R05068, EC 1.1.1.86). Catalysed by ketol-acid reductoisomerase: 8259228, 8264200.
9) (R)-2,3-Dihydroxy-3-methylpentanoate <=> (S)-3-Methyl-2-oxopentanoic acid. (R)-2,3-Dihydroxy-3-methylpentanoate <=> (S)-3-Methyl-2-oxopentanoic acid + H2O (R05070, EC 4.2.1.9). Catalysed by dihydroxy-acid dehydratase: 8265627.
10) (S)-3-Methyl-2-oxopentanoic acid <=> L-Isoleucine. L-Isoleucine + 2-Oxoglutarate <=> (S)-3-Methyl-2-oxopentanoic acid + L-Glutamate (R02199, EC 2.6.1.42). Catalysed by branched-chain amino acid aminotransferase: 8265233, 8265234, 8265235, 8267663, 8268869.

Histidine biosynthesis, PRPP => histidine (module M00026, complete in this genome)
1) 5-Phospho-alpha-D-ribose 1-diphosphate <=> 1-(5-Phospho-D-ribosyl)-ATP. 1-(5-Phospho-D-ribosyl)-ATP + Diphosphate <=> ATP + 5-Phospho-alpha-D-ribose 1-diphosphate (R01071, EC 2.4.2.17). Catalysed by ATP phosphoribosyltransferase: 8270046.
2) 1-(5-Phospho-D-ribosyl)-ATP <=> Phosphoribosyl-AMP. 1-(5-Phospho-D-ribosyl)-ATP + H2O <=> Phosphoribosyl-AMP + Diphosphate (R04035, EC 3.6.1.31). Catalysed by phosphoribosyl-AMP cyclohydrolase / phosphoribosyl-ATP pyrophosphohydrolase: 8273079.
3) Phosphoribosyl-AMP <=> 5-(5-Phospho-D-ribosylaminoformimino)-1-(5-phosphoribosyl)-imidazole-4-carboxamide. Phosphoribosyl-AMP + H2O <=> 5-(5-Phospho-D-ribosylaminoformimino)-1-(5-phosphoribosyl)-imidazole-4-carboxamide (R04037, EC 3.5.4.19). Catalysed by phosphoribosyl-AMP cyclohydrolase / phosphoribosyl-ATP pyrophosphohydrolase: 8273079.
4) 5-(5-Phospho-D-ribosylaminoformimino)-1-(5-phosphoribosyl)-imidazole-4-carboxamide <=> N-(5'-Phospho-D-1'-ribulosylformimino)-5-amino-1-(5''-phospho-D-ribosyl)-4-imidazolecarboxamide (R04640, EC 5.3.1.16). Catalysed by phosphoribosylformimino-5-aminoimidazole carboxamide ribotide isomerase: 8267168.
5) N-(5'-Phospho-D-1'-ribulosylformimino)-5-amino-1-(5''-phospho-D-ribosyl)-4-imidazolecarboxamide <=> D-erythro-1-(Imidazol-4-yl)glycerol 3-phosphate. N-(5'-Phospho-D-1'-ribulosylformimino)-5-amino-1-(5''-phospho-D-ribosyl)-4-imidazolecarboxamide + L-Glutamine <=> D-erythro-1-(Imidazol-4-yl)glycerol 3-phosphate + 1-(5'-Phosphoribosyl)-5-amino-4-imidazolecarboxamide + L-Glutamate (R04558, EC 4.3.2.10). Catalysed by imidazole glycerol-phosphate synthase: 8266248.
6) D-erythro-1-(Imidazol-4-yl)glycerol 3-phosphate <=> 3-(Imidazol-4-yl)-2-oxopropyl phosphate. D-erythro-1-(Imidazol-4-yl)glycerol 3-phosphate <=> 3-(Imidazol-4-yl)-2-oxopropyl phosphate + H2O (R03457, EC 4.2.1.19). Catalysed by imidazoleglycerol-phosphate dehydratase: 8280924.
7) 3-(Imidazol-4-yl)-2-oxopropyl phosphate <=> L-Histidinol phosphate. L-Histidinol phosphate + 2-Oxoglutarate <=> 3-(Imidazol-4-yl)-2-oxopropyl phosphate + L-Glutamate (R03243, EC 2.6.1.9). Catalysed by histidinol-phosphate aminotransferase: 8268787.
8) L-Histidinol phosphate <=> L-Histidinol. L-Histidinol phosphate + H2O <=> L-Histidinol + Orthophosphate (R03013, EC 3.1.3.15). Catalysed by inositol-phosphate phosphatase / L-galactose 1-phosphate phosphatase / histidinol-phosphatase: 8284328.
9) L-Histidinol <=> L-Histidinal. L-Histidinol + NAD+ <=> L-Histidinal + NADH + H+ (R03012, EC 1.1.1.23). Catalysed by histidinol dehydrogenase: 8282490.
10) L-Histidinal <=> L-Histidine. L-Histidinal + H2O + NAD+ <=> L-Histidine + NADH + H+ (R01163, EC 1.1.1.23). Catalysed by histidinol dehydrogenase: 8282490.

Heme biosynthesis, plants and bacteria, glutamate => heme (module M00121, complete in this genome)
1) L-Glutamate <=> L-Glutamyl-tRNA(Glu). tRNA(Glu) + L-Glutamate + ATP <=> L-Glutamyl-tRNA(Glu) + Diphosphate + AMP (R05578, EC 6.1.1.17). Catalysed by glutamyl-tRNA synthetase: 8274977, 8275692.
2) L-Glutamyl-tRNA(Glu) <=> (S)-4-Amino-5-oxopentanoate. L-Glutamyl-tRNA(Glu) + NADPH + H+ <=> (S)-4-Amino-5-oxopentanoate + tRNA(Glu) + NADP+ (R04109, EC 1.2.1.70). Catalysed by glutamyl-tRNA reductase: 8279176, 8288065.
3) (S)-4-Amino-5-oxopentanoate <=> 5-Aminolevulinate. 5-Aminolevulinate <=> (S)-4-Amino-5-oxopentanoate (R02272, EC 5.4.3.8). Catalysed by glutamate-1-semialdehyde 2,1-aminomutase: 8262732.
4) 5-Aminolevulinate <=> Porphobilinogen. 2 5-Aminolevulinate <=> Porphobilinogen + 2 H2O (R00036, EC 4.2.1.24). Catalysed by porphobilinogen synthase: 8281067.
5) Porphobilinogen <=> Hydroxymethylbilane. 4 Porphobilinogen + H2O <=> Hydroxymethylbilane + 4 Ammonia (R00084, EC 2.5.1.61). Catalysed by hydroxymethylbilane synthase: 8277781.
6) Hydroxymethylbilane <=> Uroporphyrinogen III. Hydroxymethylbilane <=> Uroporphyrinogen III + H2O (R03165, EC 4.2.1.75). Catalysed by uroporphyrinogen-III synthase: 8260866.
7) Uroporphyrinogen III <=> Coproporphyrinogen III. Uroporphyrinogen III <=> Coproporphyrinogen III + 4 CO2 (R03197, EC 4.1.1.37). Catalysed by uroporphyrinogen decarboxylase: 8259526, 8264773.
8) Coproporphyrinogen III <=> Protoporphyrinogen IX. Coproporphyrinogen III + Oxygen <=> Protoporphyrinogen IX + 2 CO2 + 2 H2O (R03220, EC 1.3.3.3). Catalysed by coproporphyrinogen III oxidase: 8277944.
9) Protoporphyrinogen IX <=> Protoporphyrin. Protoporphyrinogen IX + 3 Oxygen <=> Protoporphyrin + 3 Hydrogen peroxide (R03222, EC 1.3.3.4). Catalysed by protoporphyrinogen/coproporphyrinogen III oxidase: 8265866, 8271769.
10) Protoporphyrin <=> Heme. Protoporphyrin + Fe2+ <=> Heme + 2 H+ (R00310, EC 4.98.1.1). Catalysed by protoporphyrin/coproporphyrin ferrochelatase: 8259922, 8275620.

Phylloquinone biosynthesis, chorismate (+ phytyl-PP) => phylloquinol (module M00932, complete in this genome)
1) Chorismate <=> Isochorismate (R01717, EC 5.4.4.2). Catalysed by menaquinone-specific isochorismate synthase: 8277368; isochorismate synthase / 2-succinyl-5-enolpyruvyl-6-hydroxy-3-cyclohexene-1-carboxylate synthase / 2-succinyl-6-hydroxy-2,4-cyclohexadiene-1-carboxylate synthase / o-succinylbenzoate synthase: 8264631.
2) Isochorismate <=> 2-Succinyl-5-enolpyruvyl-6-hydroxy-3-cyclohexene-1-carboxylate. Isochorismate + 2-Oxoglutarate <=> 2-Succinyl-5-enolpyruvyl-6-hydroxy-3-cyclohexene-1-carboxylate + CO2 (R08165, EC 2.2.1.9). Catalysed by isochorismate synthase / 2-succinyl-5-enolpyruvyl-6-hydroxy-3-cyclohexene-1-carboxylate synthase / 2-succinyl-6-hydroxy-2,4-cyclohexadiene-1-carboxylate synthase / o-succinylbenzoate synthase: 8264631.
3) 2-Succinyl-5-enolpyruvyl-6-hydroxy-3-cyclohexene-1-carboxylate <=> (1R,6R)-6-Hydroxy-2-succinylcyclohexa-2,4-diene-1-carboxylate. 2-Succinyl-5-enolpyruvyl-6-hydroxy-3-cyclohexene-1-carboxylate <=> (1R,6R)-6-Hydroxy-2-succinylcyclohexa-2,4-diene-1-carboxylate + Pyruvate (R08166, EC 4.2.99.20). Catalysed by isochorismate synthase / 2-succinyl-5-enolpyruvyl-6-hydroxy-3-cyclohexene-1-carboxylate synthase / 2-succinyl-6-hydroxy-2,4-cyclohexadiene-1-carboxylate synthase / o-succinylbenzoate synthase: 8264631.
4) (1R,6R)-6-Hydroxy-2-succinylcyclohexa-2,4-diene-1-carboxylate <=> 2-Succinylbenzoate. 2-Succinylbenzoate + H2O <=> (1R,6R)-6-Hydroxy-2-succinylcyclohexa-2,4-diene-1-carboxylate (R04031, EC 4.2.1.113). Catalysed by isochorismate synthase / 2-succinyl-5-enolpyruvyl-6-hydroxy-3-cyclohexene-1-carboxylate synthase / 2-succinyl-6-hydroxy-2,4-cyclohexadiene-1-carboxylate synthase / o-succinylbenzoate synthase: 8264631.
5) 2-Succinylbenzoate <=> 2-Succinylbenzoyl-CoA. ATP + 2-Succinylbenzoate + CoA <=> AMP + Diphosphate + 2-Succinylbenzoyl-CoA (R04030, EC 6.2.1.26). Catalysed by o-succinylbenzoate---CoA ligase: 8288354.
6) 2-Succinylbenzoyl-CoA <=> 1,4-Dihydroxy-2-naphthoyl-CoA. 2-Succinylbenzoyl-CoA <=> 1,4-Dihydroxy-2-naphthoyl-CoA + H2O (R07263, EC 4.1.3.36). Catalysed by naphthoate synthase: 8282587.
7) 1,4-Dihydroxy-2-naphthoyl-CoA <=> 1,4-Dihydroxy-2-naphthoate. 1,4-Dihydroxy-2-naphthoyl-CoA + H2O <=> 1,4-Dihydroxy-2-naphthoate + CoA (R07262, EC 3.1.2.28). Catalysed by 1,4-dihydroxy-2-naphthoyl-CoA hydrolase: 8262609.
8) 1,4-Dihydroxy-2-naphthoate => 2-Carboxy-1,4-naphthoquinone. Reaction R12254. No gene is listed for this step.
9) 2-Carboxy-1,4-naphthoquinone + Phytyl diphosphate <=> 2-Phytyl-1,4-naphthoquinone. Phytyl diphosphate + 2-Carboxy-1,4-naphthoquinone <=> 2-Phytyl-1,4-naphthoquinone + Diphosphate + CO2 (R12255, EC 2.5.1.130). Catalysed by 2-carboxy-1,4-naphthoquinone phytyltransferase: 8282981.
10) 2-Phytyl-1,4-naphthoquinone <=> Demethylphylloquinol. 2-Phytyl-1,4-naphthoquinone + NADPH + H+ <=> Demethylphylloquinol + NADP+ (R11061, EC 1.6.5.12). Catalysed by demethylphylloquinone reductase: 8282114.
11) Demethylphylloquinol <=> Phylloquinol. Demethylphylloquinol + S-Adenosyl-L-methionine <=> Phylloquinol + S-Adenosyl-L-homocysteine (R04994, EC 2.1.1.329). Catalysed by demethylphylloquinol methyltransferase: 8273511.

Riboflavin biosynthesis, plants and bacteria, GTP => riboflavin/FMN/FAD (module M00125, complete in this genome)
1) GTP <=> 2,5-Diamino-6-(5-phospho-D-ribosylamino)pyrimidin-4(3H)-one. GTP + 4 H2O <=> Formate + 2,5-Diamino-6-(5-phospho-D-ribosylamino)pyrimidin-4(3H)-one + 2 Orthophosphate (R00425, EC 3.5.4.25). Catalysed by 3,4-dihydroxy 2-butanone 4-phosphate synthase / GTP cyclohydrolase II: 8262034, 8266914, 8278151.
2) 2,5-Diamino-6-(5-phospho-D-ribosylamino)pyrimidin-4(3H)-one <=> 5-Amino-6-(5'-phosphoribosylamino)uracil. 2,5-Diamino-6-(5-phospho-D-ribosylamino)pyrimidin-4(3H)-one + H2O <=> 5-Amino-6-(5'-phosphoribosylamino)uracil + Ammonia (R03459, EC 3.5.4.26). Catalysed by diaminohydroxyphosphoribosylaminopyrimidine deaminase / 5-amino-6-(5-phosphoribosylamino)uracil reductase: 107262690, 8274280.
3) 5-Amino-6-(5'-phosphoribosylamino)uracil <=> 5-Amino-6-(5'-phospho-D-ribitylamino)uracil. 5-Amino-6-(5'-phospho-D-ribitylamino)uracil + NADP+ <=> 5-Amino-6-(5'-phosphoribosylamino)uracil + NADPH + H+ (R03458, EC 1.1.1.193). Catalysed by diaminohydroxyphosphoribosylaminopyrimidine deaminase / 5-amino-6-(5-phosphoribosylamino)uracil reductase: 107262690, 8274280.
4) 5-Amino-6-(5'-phospho-D-ribitylamino)uracil <=> 5-Amino-6-(1-D-ribitylamino)uracil. 5-Amino-6-(5'-phospho-D-ribitylamino)uracil + H2O <=> 5-Amino-6-(1-D-ribitylamino)uracil + Orthophosphate (R07280, EC 3.1.3.104). Catalysed by FMN hydrolase / 5-amino-6-(5-phospho-D-ribitylamino)uracil phosphatase: 8280532; 5-amino-6-(5-phospho-D-ribitylamino)uracil phosphatase: 8266471.
5) New starting compound: D-Ribulose 5-phosphate <=> L-3,4-Dihydroxybutan-2-one 4-phosphate. D-Ribulose 5-phosphate <=> L-3,4-Dihydroxybutan-2-one 4-phosphate + Formate (R07281, EC 4.1.99.12). Catalysed by 3,4-dihydroxy 2-butanone 4-phosphate synthase / GTP cyclohydrolase II: 8262034, 8266914, 8278151.
6) 5-Amino-6-(1-D-ribitylamino)uracil + L-3,4-Dihydroxybutan-2-one 4-phosphate <=> 6,7-Dimethyl-8-(D-ribityl)lumazine. 5-Amino-6-(1-D-ribitylamino)uracil + L-3,4-Dihydroxybutan-2-one 4-phosphate <=> 6,7-Dimethyl-8-(D-ribityl)lumazine + 2 H2O + Orthophosphate (R04457, EC 2.5.1.78). Catalysed by 6,7-dimethyl-8-ribityllumazine synthase: 8258339.
7) 6,7-Dimethyl-8-(D-ribityl)lumazine <=> Riboflavin. 2 6,7-Dimethyl-8-(D-ribityl)lumazine <=> Riboflavin + 5-Amino-6-(1-D-ribitylamino)uracil (R00066, EC 2.5.1.9). Catalysed by riboflavin synthase: 8262068.
